A KEGG organism pathway
Organism: Mycobacterium tuberculosis UT205 (Prokaryotes > Bacteria > Actinomycetota > Mycobacterium)
Genes are placed on KEGG's reference pathway by orthology. The organism may not use every step.

Reaction sequence 1:
1. Acetyl-CoA + Oxaloacetate <=> Citrate. Citrate + CoA <=> Acetyl-CoA + H2O + Oxaloacetate (R00351, EC 2.3.3.1, 2.3.3.5). Catalysed by citrate synthase: citA (UDA_0889c), gltA2 (UDA_0896), gltA1 (UDA_1131).
2. Citrate <=> cis-Aconitate. Citrate <=> cis-Aconitate + H2O (R01325, EC 4.2.1.3). Catalysed by aconitate hydratase: acn (UDA_1475c).
3. cis-Aconitate <=> Isocitrate. Isocitrate <=> cis-Aconitate + H2O (R01900, EC 4.2.1.3). Catalysed by aconitate hydratase: acn.
4. Isocitrate => Glyoxylate. Isocitrate <=> Succinate + Glyoxylate (R00479, EC 4.1.3.1). Catalysed by isocitrate/methylisocitrate lyase: icl (UDA_0467), aceAa (UDA_1915), aceAb (UDA_1916).
5. Acetyl-CoA + Glyoxylate <=> (S)-Malate. (S)-Malate + CoA <=> Acetyl-CoA + H2O + Glyoxylate (R00472, EC 2.3.3.9). Catalysed by malate synthase: glcB (UDA_1837c).
6. (S)-Malate <=> Oxaloacetate. (S)-Malate + NAD+ <=> Oxaloacetate + NADH + H+ (R00342, EC 1.1.1.37). Catalysed by malate dehydrogenase: mdh (UDA_1240).

Reaction sequence 2:
1. Propanoyl-CoA => (S)-Methylmalonyl-CoA. ATP + Propanoyl-CoA + HCO3- <=> ADP + Orthophosphate + (S)-Methylmalonyl-CoA (R01859, EC 6.4.1.3). Catalysed by acetyl-CoA/propionyl-CoA/long-chain acyl-CoA carboxylase, biotin carboxylase, biotin carboxyl carrier protein: accA3 (UDA_3285); acetyl-CoA/propionyl-CoA carboxylase carboxyl transferase subunit: accD6 (UDA_2247); propionyl-CoA/long-chain acyl-CoA carboxylase carboxyl transferase subunit: accD5 (UDA_3280); acyl-CoA carboxylase epsilon subunit: UDA_3281.
2. (S)-Methylmalonyl-CoA => (R)-Methylmalonyl-CoA. (R)-Methylmalonyl-CoA <=> (S)-Methylmalonyl-CoA (R02765, EC 5.1.99.1). Catalysed by methylmalonyl-CoA/ethylmalonyl-CoA epimerase: UDA_1322A.
3. (R)-Methylmalonyl-CoA <=> Succinyl-CoA (R00833, EC 5.4.99.2). Catalysed by methylmalonyl-CoA mutase: mutA (UDA_1492), mutB (UDA_1493).

Further reactions:
- Acetyl-CoA => Acetoacetyl-CoA. 2 Acetyl-CoA <=> CoA + Acetoacetyl-CoA (R00238, EC 2.3.1.16, 2.3.1.9). Catalysed by acetyl-CoA C-acetyltransferase: fadA2 (UDA_0243), fadA (UDA_0859), UDA_0914c, fadA5 (UDA_3546), fadA6 (UDA_3556c), fadA4 (UDA_1323), UDA_1867, ltp3 (UDA_3523), fadA3 (UDA_1074c).
- (2S)-Ethylmalonyl-CoA <=> (2R)-Ethylmalonyl-CoA (R09979, EC 5.1.99.1). Catalysed by methylmalonyl-CoA/ethylmalonyl-CoA epimerase: UDA_1322A.
- Glycolate + Oxygen <=> Glyoxylate + Hydrogen peroxide (R00475, EC 1.1.3.15). Catalysed by glycolate dehydrogenase FAD-linked subunit: UDA_1257c, UDA_2280.
- Glycine => L-Serine. 5,10-Methylenetetrahydrofolate + Glycine + H2O <=> Tetrahydrofolate + L-Serine (R00945, EC 2.1.2.1). Catalysed by glycine hydroxymethyltransferase: glyA2 (UDA_0070c), glyA1 (UDA_1093).
- Glycine => Ammonia. Glycine + Tetrahydrofolate + NAD+ <=> 5,10-Methylenetetrahydrofolate + Ammonia + CO2 + NADH + H+ (R01221, EC 1.4.1.27). Catalysed by glycine cleavage system P protein (glycine dehydrogenase): gcvB (UDA_1832); dihydrolipoyl dehydrogenase: lpd (UDA_0462); glycine cleavage system T protein (aminomethyltransferase): gcvT (UDA_2211c); glycine cleavage system H protein: gcvH (UDA_1826).
- Oxalyl-CoA => Formyl-CoA. Oxalyl-CoA <=> Formyl-CoA + CO2 (R01908, EC 4.1.1.8). Catalysed by oxalyl-CoA decarboxylase: oxcA (UDA_0118c).
- 2-Oxoglutarate + Glyoxylate => 2-Hydroxy-3-oxoadipate. 2-Hydroxy-3-oxoadipate + CO2 <=> 2-Oxoglutarate + Glyoxylate (R00474, EC 2.2.1.5). Catalysed by multifunctional 2-oxoglutarate metabolism enzyme: sucA (UDA_1248c).
- Glycolate => Glyoxylate. Glycolate + Acceptor <=> Glyoxylate + Reduced acceptor (R00476, EC 1.1.99.14). Catalysed by glycolate dehydrogenase FAD-linked subunit: UDA_1257c, UDA_2280.
- L-Glutamate => L-Glutamine. ATP + L-Glutamate + Ammonia <=> ADP + Orthophosphate + L-Glutamine (R00253, EC 6.3.1.2). Catalysed by glutamine synthetase: glnA1 (UDA_2220), glnA2 (UDA_2222c), glnA3 (UDA_1878).
- Acetate => Acetyl-CoA. ATP + Acetate + CoA <=> AMP + Diphosphate + Acetyl-CoA (R00235, EC 6.2.1.1). Catalysed by acetyl-CoA synthetase: acs (UDA_3667).
- N-Formylderivatives => Formate. 10-Formyltetrahydrofolate + H2O <=> Formate + Tetrahydrofolate (R00944, EC 3.5.1.10). Catalysed by formyltetrahydrofolate deformylase: purU (UDA_2964).

This pathway is Glyoxylate and dicarboxylate metabolism - Mycobacterium tuberculosis UT205.
KEGG pathway mtd00630
Class: Metabolism > Carbohydrate metabolism

Modules complete in this genome:
- Glyoxylate cycle (M00012)
- Propanoyl-CoA metabolism, propanoyl-CoA => succinyl-CoA (M00741)
- Glycine cleavage system (M00621)
